AGORA2 Salmonella enterica subsp enterica serovar Newport str CVM 35202: Squalene and cholesterol synthesis
Organism: Salmonella enterica subsp enterica serovar Newport str CVM 35202
4 reactions and 7 genes.

- (R)-5-Diphosphomevalonate + ATP -> ADP + CO2 + Isopentenyl diphosphate + phosphate in the cytosol. Diphosphomevalonate Decarboxylase, Cytosol, encoded by WP_000137623.1.
- Isopentenyl diphosphate <-> Dimethylallyl diphosphate in the cytosol. Isopentenyl-Diphosphate D-Isomerase (EC 5.3.3.2), encoded by SEEN202_RS29780 or WP_000133994.1.
- Farnesyl diphosphate <-> alpha-Farnesene + Diphosphate in the cytosol. (2E,6E)-farnesyl-diphosphate diphosphate-lyase(alpha-farnesene-forming), encoded by SEEN202_RS38835 or WP_000918457.1.
- ATP + (R)-mevalonate -> (R)-5-phosphonatomevalonate(3-) + ADP + H+ in the cytosol. Mevalonate Kinase (ATP) Cytosol, encoded by SEEN202_RS25980 or WP_001219270.1.

Genes: WP_000137623.1, SEEN202_RS38835, WP_000918457.1, SEEN202_RS29780, WP_000133994.1, SEEN202_RS25980, WP_001219270.1